A KEGG organism pathway
Organism: Aliivibrio fischeri ES114 (Prokaryotes > Bacteria > other Gammaproteobacteria > Aliivibrio)
Projected from a reference pathway through KEGG orthologs, so not all of it need apply to this organism.

[Reactions]
* 5-Carboxy-2-pentenoyl-CoA => (3S)-3-Hydroxyadipyl-CoA. 5-Carboxy-2-pentenoyl-CoA + H2O <=> (3S)-3-Hydroxyadipyl-CoA (R06942, EC 4.2.1.17). Catalysed by 3-hydroxyacyl-CoA dehydrogenase / enoyl-CoA hydratase / 3-hydroxybutyryl-CoA epimerase: fadJ (VF_1810); 3-hydroxyacyl-CoA dehydrogenase / enoyl-CoA hydratase / 3-hydroxybutyryl-CoA epimerase / enoyl-CoA isomerase: fadB (VF_0025).
* (3S)-3-Hydroxyadipyl-CoA => 3-Oxoadipyl-CoA. (3S)-3-Hydroxyadipyl-CoA + NAD+ <=> 3-Oxoadipyl-CoA + NADH + H+ (R06941, EC 1.1.1.35). Catalysed by 3-hydroxyacyl-CoA dehydrogenase / enoyl-CoA hydratase / 3-hydroxybutyryl-CoA epimerase: fadJ; 3-hydroxyacyl-CoA dehydrogenase / enoyl-CoA hydratase / 3-hydroxybutyryl-CoA epimerase / enoyl-CoA isomerase: fadB.

Name of this pathway: Caprolactam degradation - Aliivibrio fischeri ES114
KEGG pathway vfi00930
Class: Metabolism > Xenobiotics biodegradation and metabolism
